One subsystem of Methanothermobacter_A_sp_ (MetabioinfomicsLab/Sanguineti_2025_code), a genome-scale metabolic model of an organism or community that the file does not name: 15 reactions and 5 genes.

1. UDP-glucose:NAD+ 6-oxidoreductase, EC 1.1.1.22
   H2O + 2 NAD + UDP-glucose <-> 3 H+ + 2 NADH + UDPglucuronate  (cytosol)
   Genes: mca_mca_bin_63425_contig_177791_1764_484
   MetaNetX MNXR105063

2. UDP-N-acetyl-D-glucosamine 2-epimerase, EC 5.1.3.14
   H2O + UDP-N-acetylglucosamine -> UDP + N-Acetyl-D-mannosamine  (cytosol)
   Genes: mca_mca_bin_63425_contig_177791_3084_1987
   KEGG R00414; MetaNetX MNXR105025

3. N-acetyl-D-glucosamine 2-epimerase, EC 5.1.3.8
   N-Acetyl-D-glucosamine <-> N-Acetyl-D-mannosamine  (cytosol)
   Genes: mca_mca_bin_63425_contig_177791_3084_1987
   KEGG R01207; MetaNetX MNXR95247

4. N-acetyl-D-glucosamine 2-epimerase, EC 5.1.3.8
   N-Acetyl-beta-D-glucosamine <-> N-Acetyl-D-mannosamine  (cytosol)
   Genes: mca_mca_bin_63425_contig_177791_3084_1987

5. UDP-N-acetyl-D-glucosamine 2-epimerase, EC 5.1.3.14
   UDP-N-acetylglucosamine <-> UDP-N-acetyl-D-mannosamine  (cytosol)
   Genes: mca_mca_bin_63425_contig_177791_3084_1987
   MetaNetX MNXR105024

6. N-acetyl-D-mannosamine N-acetylmannosaminohydrolase, EC 5.1.3.14
   H2O + UDP-N-acetyl-D-mannosamine -> UDP + N-Acetyl-D-mannosamine  (cytosol)
   Genes: mca_mca_bin_63425_contig_177791_3084_1987
   MetaNetX MNXR107680

7. UDP-D-galactopyranose furanomutase, EC 5.4.99.9
   UDP-galactose <-> UDP-D-galacto-1,4-furanose  (cytosol)
   Genes: mca_mca_bin_63425_contig_58574_1658_2791
   KEGG R00505; MetaNetX MNXR105058

8. alpha-D-Glucose 1-phosphate 1,6-phosphomutase, EC 5.4.2.2, 2.7.5.1
   Glucose-1-phosphate <-> D-glucose-6-phosphate  (cytosol)
   Genes: mca_mca_bin_63425_contig_115811_32_1363
   KEGG R08639; MetaNetX MNXR102548

9. D-Ribose 1,5-phosphomutase, EC 5.4.2.2, 2.7.5.1
   Ribose 1-phosphate <-> ribose-5-phosphate  (cytosol)
   Genes: mca_mca_bin_63425_contig_115811_32_1363
   MetaNetX MNXR106810

10. D-Mannose 6-phosphate 1,6-phosphomutase, EC 5.4.2.8, 2.7.5.7
   D-mannose-6-phosphate <-> D-Mannose1-phosphate  (cytosol)
   Genes: mca_mca_bin_63425_contig_115811_32_1363
   KEGG R01818; MetaNetX MNXR101729

11. D-Glucosamine 1-phosphate 1,6-phosphomutase, EC 5.4.2.10
   D-Glucosamine1-phosphate <-> D-Glucosamine phosphate  (cytosol)
   Genes: mca_mca_bin_63425_contig_115811_53_1384
   KEGG R02060; MetaNetX MNXR102526

12. alpha-D-Hexose 1-phosphate 1,6-phosphomutase, EC 5.4.2.2, 2.7.5.1
   alpha-D-Hexose 1-phosphate <-> alpha-D-Hexose 6-phosphate  (cytosol)
   Genes: mca_mca_bin_63425_contig_115811_32_1363
   KEGG R03319; MetaNetX MNXR108091

13. N-Acyl-D-glucosamine 2-epimerase, EC 5.1.3.8
   N-Acyl-D-glucosamine <-> N-Acyl-D-mannosamine  (cytosol)
   Genes: mca_mca_bin_63425_contig_177791_3084_1987
   KEGG R02652; MetaNetX MNXR107644

14. alpha-D-glucose 1,6-phosphomutase, EC 5.4.2.2, 2.7.5.1
   Glucose-1-phosphate <-> beta-D-Glucose 6-phosphate  (cytosol)
   Genes: mca_mca_bin_63425_contig_115811_32_1363

15. D-Ribose 1,5-phosphomutase, EC 5.4.2.2, 2.7.5.1
   Ribose 1-phosphate <-> alpha-D-Ribose 5-phosphate  (cytosol)
   Genes: mca_mca_bin_63425_contig_115811_32_1363

Genes: mca_mca_bin_63425_contig_177791_1764_484, mca_mca_bin_63425_contig_177791_3084_1987, mca_mca_bin_63425_contig_58574_1658_2791, mca_mca_bin_63425_contig_115811_32_1363, mca_mca_bin_63425_contig_115811_53_1384

Subsystem: map00520